Pathway: 2-Oxocarboxylic acid metabolism - Clostridium manihotivorum
KEGG pathway cmah01210
Organism: Clostridium manihotivorum (Prokaryotes > Bacteria > Clostridia > Clostridium)
Genes are placed on KEGG's reference pathway by orthology. The organism may not use every step.
Class: Pathway map

Valine/isoleucine biosynthesis, pyruvate => valine / 2-oxobutanoate => isoleucine (module M00019, complete in this genome)
1) Pyruvate => (S)-2-Acetolactate. (S)-2-Acetolactate + CO2 <=> 2 Pyruvate (R00226, EC 2.2.1.6). Catalysed by acetolactate synthase I/II/III large subunit: ilvB (C1I91_05380); acetolactate synthase I/III small subunit: C1I91_05350.
2) (S)-2-Acetolactate <=> 3-Hydroxy-3-methyl-2-oxobutanoic acid (R05071, EC 1.1.1.86). Catalysed by ketol-acid reductoisomerase: C1I91_05390.
3) 3-Hydroxy-3-methyl-2-oxobutanoic acid => (R)-2,3-Dihydroxy-3-methylbutanoate. (R)-2,3-Dihydroxy-3-methylbutanoate + NADP+ <=> 3-Hydroxy-3-methyl-2-oxobutanoic acid + NADPH + H+ (R04440, EC 1.1.1.86). Catalysed by ketol-acid reductoisomerase: C1I91_05390.
  Alternative to steps 2-3: (S)-2-Acetolactate => (R)-2,3-Dihydroxy-3-methylbutanoate. (R)-2,3-Dihydroxy-3-methylbutanoate + NADP+ <=> (S)-2-Acetolactate + NADPH + H+ (R04439, EC 1.1.1.86). Catalysed by ketol-acid reductoisomerase: C1I91_05390.
4) (R)-2,3-Dihydroxy-3-methylbutanoate => 3-Methyl-2-oxobutanoic acid. (R)-2,3-Dihydroxy-3-methylbutanoate <=> 3-Methyl-2-oxobutanoic acid + H2O (R04441, EC 4.2.1.9). Catalysed by dihydroxy-acid dehydratase: ilvD (C1I91_05375).
5) 3-Methyl-2-oxobutanoic acid <=> L-Valine. L-Valine + 2-Oxoglutarate <=> 3-Methyl-2-oxobutanoic acid + L-Glutamate (R01214, EC 2.6.1.42). Catalysed by branched-chain amino acid aminotransferase: C1I91_02155, C1I91_08205.
6) New starting compound: 2-Oxobutanoate => (S)-2-Aceto-2-hydroxybutanoate. Pyruvate + 2-Oxobutanoate <=> (S)-2-Aceto-2-hydroxybutanoate + CO2 (R08648, EC 2.2.1.6). Catalysed by acetolactate synthase I/II/III large subunit: ilvB; acetolactate synthase I/III small subunit: C1I91_05350.
7) (S)-2-Aceto-2-hydroxybutanoate <=> (R)-3-Hydroxy-3-methyl-2-oxopentanoate (R05069, EC 1.1.1.86). Catalysed by ketol-acid reductoisomerase: C1I91_05390.
8) (R)-3-Hydroxy-3-methyl-2-oxopentanoate => (R)-2,3-Dihydroxy-3-methylpentanoate. (R)-2,3-Dihydroxy-3-methylpentanoate + NADP+ <=> (R)-3-Hydroxy-3-methyl-2-oxopentanoate + NADPH + H+ (R05068, EC 1.1.1.86). Catalysed by ketol-acid reductoisomerase: C1I91_05390.
9) (R)-2,3-Dihydroxy-3-methylpentanoate => (S)-3-Methyl-2-oxopentanoic acid. (R)-2,3-Dihydroxy-3-methylpentanoate <=> (S)-3-Methyl-2-oxopentanoic acid + H2O (R05070, EC 4.2.1.9). Catalysed by dihydroxy-acid dehydratase: ilvD.
10) (S)-3-Methyl-2-oxopentanoic acid <=> L-Isoleucine. L-Isoleucine + 2-Oxoglutarate <=> (S)-3-Methyl-2-oxopentanoic acid + L-Glutamate (R02199, EC 2.6.1.42). Catalysed by branched-chain amino acid aminotransferase: C1I91_02155, C1I91_08205.

Ornithine biosynthesis, glutamate => ornithine (module M00028, complete in this genome)
1) L-Glutamate => N-Acetyl-L-glutamate. Acetyl-CoA + L-Glutamate <=> CoA + N-Acetyl-L-glutamate (R00259, EC 2.3.1.1). Catalysed by glutamate N-acetyltransferase / amino-acid N-acetyltransferase: C1I91_04970.
2) N-Acetyl-L-glutamate => N-Acetyl-L-glutamate 5-phosphate. ATP + N-Acetyl-L-glutamate <=> ADP + N-Acetyl-L-glutamate 5-phosphate (R02649, EC 2.7.2.8). Catalysed by acetylglutamate kinase: argB (C1I91_04975).
3) N-Acetyl-L-glutamate 5-phosphate => N-Acetyl-L-glutamate 5-semialdehyde. N-Acetyl-L-glutamate 5-semialdehyde + Orthophosphate + NADP+ <=> N-Acetyl-L-glutamate 5-phosphate + NADPH + H+ (R03443, EC 1.2.1.38). Catalysed by N-acetyl-gamma-glutamyl-phosphate reductase: C1I91_04965.
4) N-Acetyl-L-glutamate 5-semialdehyde => N-Acetylornithine. N-Acetylornithine + 2-Oxoglutarate <=> N-Acetyl-L-glutamate 5-semialdehyde + L-Glutamate (R02283, EC 2.6.1.11). Catalysed by acetylornithine/N-succinyldiaminopimelate aminotransferase: C1I91_04980, C1I91_24410.
5) N-Acetylornithine => L-Ornithine. N-Acetylornithine + L-Glutamate <=> L-Ornithine + N-Acetyl-L-glutamate (R02282, EC 2.3.1.35). Catalysed by glutamate N-acetyltransferase / amino-acid N-acetyltransferase: C1I91_04970.

Leucine biosynthesis, 2-oxoisovalerate => 2-oxoisocaproate (module M00432, complete in this genome)
1) 3-Methyl-2-oxobutanoic acid + Acetyl-CoA => alpha-Isopropylmalate. alpha-Isopropylmalate + CoA <=> Acetyl-CoA + 3-Methyl-2-oxobutanoic acid + H2O (R01213, EC 2.3.3.13). Catalysed by 2-isopropylmalate synthase: C1I91_05355, C1I91_05385, C1I91_07975.
2) alpha-Isopropylmalate => (2R,3S)-3-Isopropylmalate. alpha-Isopropylmalate <=> 2-Isopropylmaleate + H2O (R03968, EC 4.2.1.33). Catalysed by 3-isopropylmalate/(R)-2-methylmalate dehydratase large subunit: leuC (C1I91_05360); 3-isopropylmalate/(R)-2-methylmalate dehydratase small subunit: leuD (C1I91_05365). Then: (2R,3S)-3-Isopropylmalate <=> 2-Isopropylmaleate + H2O (R04001, EC 4.2.1.33). Catalysed by 3-isopropylmalate/(R)-2-methylmalate dehydratase large subunit: leuC; 3-isopropylmalate/(R)-2-methylmalate dehydratase small subunit: leuD.
3) (2R,3S)-3-Isopropylmalate => 4-Methyl-2-oxopentanoate. (2R,3S)-3-Isopropylmalate + NAD+ <=> (2S)-2-Isopropyl-3-oxosuccinate + NADH + H+ (R04426, EC 1.1.1.85). Catalysed by 3-isopropylmalate dehydrogenase: leuB (C1I91_05370). Then: 4-Methyl-2-oxopentanoate + CO2 <=> (2S)-2-Isopropyl-3-oxosuccinate (R01652). Non-enzymatic.

Citrate cycle, first carbon oxidation, oxaloacetate => 2-oxoglutarate (module M00010, partly present)
1) Oxaloacetate + Acetyl-CoA => Citrate. Reaction R00351. No gene is listed for this step.
2) Citrate => Isocitrate. Citrate <=> cis-Aconitate + H2O (R01325, EC 4.2.1.3). Catalysed by aconitate hydratase A / 2-methylisocitrate dehydratase: C1I91_22440. Then: Isocitrate <=> cis-Aconitate + H2O (R01900, EC 4.2.1.3). Catalysed by aconitate hydratase A / 2-methylisocitrate dehydratase: C1I91_22440. Alternatively: Citrate <=> Isocitrate (R01324, EC 4.2.1.3). Catalysed by aconitate hydratase A / 2-methylisocitrate dehydratase: C1I91_22440.
3) Isocitrate => 2-Oxoglutarate. Isocitrate + NAD+ <=> 2-Oxoglutarate + CO2 + NADH + H+ (R00709, EC 1.1.1.41). Catalysed by isocitrate dehydrogenase (NAD+): C1I91_22435.

Isoleucine biosynthesis, pyruvate => 2-oxobutanoate (module M00535, partly present)
1) Pyruvate => (R)-2-Methylmalate. Reaction R07399. No gene is listed for this step.
2) (R)-2-Methylmalate => 2-Methylmaleate. (R)-2-Methylmalate <=> 2-Methylmaleate + H2O (R03896, EC 4.2.1.35). Catalysed by 3-isopropylmalate/(R)-2-methylmalate dehydratase large subunit: leuC; 3-isopropylmalate/(R)-2-methylmalate dehydratase small subunit: leuD.
3) 2-Methylmaleate => D-erythro-3-Methylmalate. 2-Methylmaleate + H2O <=> D-erythro-3-Methylmalate (R03898, EC 4.2.1.35). Catalysed by 3-isopropylmalate/(R)-2-methylmalate dehydratase large subunit: leuC; 3-isopropylmalate/(R)-2-methylmalate dehydratase small subunit: leuD.
4) D-erythro-3-Methylmalate => 2-Oxobutanoate. 2-Oxobutanoate + CO2 + NADH + H+ <=> D-erythro-3-Methylmalate + NAD+ (R00994, EC 1.1.1.85). Catalysed by 3-isopropylmalate dehydrogenase: leuB.

Further reactions
  L-Aspartate => 4-Phospho-L-aspartate. ATP + L-Aspartate <=> ADP + 4-Phospho-L-aspartate (R00480, EC 2.7.2.4). Catalysed by aspartate kinase: C1I91_16995, C1I91_27595.
  4-Phospho-L-aspartate => L-Aspartate 4-semialdehyde. L-Aspartate 4-semialdehyde + Orthophosphate + NADP+ <=> 4-Phospho-L-aspartate + NADPH + H+ (R02291, EC 1.2.1.11). Catalysed by aspartate-semialdehyde dehydrogenase: asd (C1I91_06890), C1I91_10035.
  Links 2-Oxoglutarate + L-Phenylalanine and L-Glutamate + Phenylpyruvate. L-Phenylalanine + 2-Oxoglutarate <=> Phenylpyruvate + L-Glutamate (R00694, EC 2.6.1.1). Catalysed by aspartate aminotransferase: C1I91_15390; aspartate aminotransferase: C1I91_04240.
  Links 2-Oxoglutarate + L-Tyrosine and L-Glutamate + 3-(4-Hydroxyphenyl)pyruvate. L-Tyrosine + 2-Oxoglutarate <=> 3-(4-Hydroxyphenyl)pyruvate + L-Glutamate (R00734, EC 2.6.1.1). Catalysed by aspartate aminotransferase: C1I91_15390; aspartate aminotransferase: C1I91_04240.
  2-Oxoglutarate => Succinyl-CoA. 2 Reduced ferredoxin + Succinyl-CoA + CO2 + 2 H+ <=> 2 Oxidized ferredoxin + 2-Oxoglutarate + CoA (R01197, EC 1.2.7.11, 1.2.7.3). Catalysed by 2-oxoglutarate/2-oxoacid ferredoxin oxidoreductase subunit alpha: C1I91_07310; 2-oxoglutarate/2-oxoacid ferredoxin oxidoreductase subunit beta: C1I91_07315.
  2-Oxoglutarate => Succinyl-CoA. 2-Oxoglutarate + CoA + NAD+ <=> Succinyl-CoA + CO2 + NADH + H+ (R08549, EC 1.2.1.105). Catalysed by 2-oxoglutarate dehydrogenase E2 component (dihydrolipoamide succinyltransferase): C1I91_12800.
  2-Oxoadipate => Glutaryl-CoA. 2-Oxoadipate + CoA + NAD+ <=> Glutaryl-CoA + CO2 + NADH + H+ (R01933, EC 1.2.1.-). Catalysed by 2-oxoglutarate dehydrogenase E2 component (dihydrolipoamide succinyltransferase): C1I91_12800.
  2-Oxoadipate <=> L-2-Aminoadipate. L-2-Aminoadipate + 2-Oxoglutarate <=> 2-Oxoadipate + L-Glutamate (R01939, EC 2.6.1.39). Catalysed by 2-aminoadipate transaminase: C1I91_13695.
  Pyruvate => Acetyl-CoA. 2 Reduced ferredoxin + Acetyl-CoA + CO2 + 2 H+ <=> 2 Oxidized ferredoxin + Pyruvate + CoA (R01196, EC 1.2.7.1, 1.2.7.11). Catalysed by 2-oxoglutarate/2-oxoacid ferredoxin oxidoreductase subunit alpha: C1I91_07310; 2-oxoglutarate/2-oxoacid ferredoxin oxidoreductase subunit beta: C1I91_07315; pyruvate-ferredoxin/flavodoxin oxidoreductase: nifJ (C1I91_02100), nifJ (C1I91_08195).
  Pyruvate => Acetyl-CoA. Pyruvate + CoA + Oxidized flavodoxin <=> Acetyl-CoA + CO2 + Reduced flavodoxin (R10866, EC 1.2.8.1). Catalysed by pyruvate-ferredoxin/flavodoxin oxidoreductase: nifJ.
  2-Oxobutanoate <=> (S)-2-Aminobutanoate. (S)-2-Aminobutanoate + 2-Oxoglutarate <=> 2-Oxobutanoate + L-Glutamate (R10991, EC 2.6.1.42). Catalysed by branched-chain amino acid aminotransferase: C1I91_02155, C1I91_08205.
  Oxaloacetate <=> L-Aspartate. L-Aspartate + 2-Oxoglutarate <=> Oxaloacetate + L-Glutamate (R00355, EC 2.6.1.1). Catalysed by aspartate aminotransferase: C1I91_15390; aspartate aminotransferase: C1I91_04240.
  alpha-Isopropylmalate => (2R,3S)-3-Isopropylmalate. (2R,3S)-3-Isopropylmalate <=> alpha-Isopropylmalate (R10170, EC 4.2.1.33). Catalysed by 3-isopropylmalate/(R)-2-methylmalate dehydratase large subunit: leuC; 3-isopropylmalate/(R)-2-methylmalate dehydratase small subunit: leuD.
  (2R,3S)-3-Isopropylmalate => 4-Methyl-2-oxopentanoate. (2R,3S)-3-Isopropylmalate + NAD+ <=> 4-Methyl-2-oxopentanoate + CO2 + NADH + H+ (R10052, EC 1.1.1.85). Catalysed by 3-isopropylmalate dehydrogenase: leuB.
  4-Methyl-2-oxopentanoate <=> L-Leucine. L-Leucine + 2-Oxoglutarate <=> 4-Methyl-2-oxopentanoate + L-Glutamate (R01090, EC 2.6.1.42). Catalysed by branched-chain amino acid aminotransferase: C1I91_02155, C1I91_08205.
  L-Alanine <=> Pyruvate. L-Alanine + Glyoxylate <=> Pyruvate + Glycine (R00369, EC 2.6.1.-). Catalysed by 2-aminoadipate transaminase: C1I91_13695.
  2-(2'-Methylthio)ethylmalic acid <=> 3-(2'-Methylthio)ethylmalic acid (R08620, EC 4.2.1.170). Catalysed by 3-isopropylmalate/(R)-2-methylmalate dehydratase large subunit: leuC.
  Links 2-Oxo-5-methylthiopentanoic acid and Homomethionine. 2-Oxo-5-methylthiopentanoic acid + L-Amino acid <=> Homomethionine + 2-Oxo acid (R08622, EC 2.6.1.-). Catalysed by branched-chain amino acid aminotransferase: C1I91_02155, C1I91_08205.
  2-(3'-Methylthio)propylmalic acid <=> 3-(3'-Methylthio)propylmalic acid (R08624, EC 4.2.1.170). Catalysed by 3-isopropylmalate/(R)-2-methylmalate dehydratase large subunit: leuC.
  Links 2-Oxo-6-methylthiohexanoic acid and Dihomomethionine. 2-Oxo-6-methylthiohexanoic acid + L-Amino acid <=> Dihomomethionine + 2-Oxo acid (R08626, EC 2.6.1.-). Catalysed by branched-chain amino acid aminotransferase: C1I91_02155, C1I91_08205.
  2-(4'-Methylthio)butylmalic acid <=> 3-(4'-Methylthio)butylmalic acid (R08628, EC 4.2.1.170). Catalysed by 3-isopropylmalate/(R)-2-methylmalate dehydratase large subunit: leuC.
  2-(5'-Methylthio)pentylmalic acid <=> 3-(5'-Methylthio)pentylmalic acid (R08634, EC 4.2.1.170). Catalysed by 3-isopropylmalate/(R)-2-methylmalate dehydratase large subunit: leuC.
  2-(6'-Methylthio)hexylmalic acid <=> 3-(6'-Methylthio)hexylmalic acid (R08641, EC 4.2.1.170). Catalysed by 3-isopropylmalate/(R)-2-methylmalate dehydratase large subunit: leuC.
  2-(7'-Methylthio)heptylmalic acid <=> 3-(7'-Methylthio)heptylmalic acid (R08645, EC 4.2.1.170). Catalysed by 3-isopropylmalate/(R)-2-methylmalate dehydratase large subunit: leuC.

Modules complete in this genome
  Valine/isoleucine biosynthesis, pyruvate => valine / 2-oxobutanoate => isoleucine (M00019)
  Ornithine biosynthesis, glutamate => ornithine (M00028)
  Leucine biosynthesis, 2-oxoisovalerate => 2-oxoisocaproate (M00432)
  Pyruvate oxidation, pyruvate => acetyl-CoA (M00307)
